Tryptophan metabolism in Luteipulveratus mongoliensis
Subsystem of KBase model GCF_001190945.1, a genome-scale metabolic model of Luteipulveratus mongoliensis. It holds 3 reactions and 2 genes.
The model file names no subsystems; reactions are grouped by the subsystem or pathway that their identifiers have in BiGG, VMH, KEGG or MetaCyc, so a group may be only a fragment of its pathway.

- L-Tryptophan + H+ => CO2 + Tryptamine in the cytosol. L-Tryptophan decarboxy-lyase (EC 4.1.1.105, 4.1.1.28), encoded by VV02_RS07905. KEGG R00685.
- H+ + Indolepyruvate => CO2 + Indoleacetaldehyde in the cytosol. 3-(indol-3-yl)pyruvate carboxy-lyase [(2-indol-3-yl)acetaldehyde-forming] (EC 4.1.1.43, 4.1.1.74), encoded by VV02_RS07905. KEGG R01974.
- O2 + L-Tryptophan => N-Formylkynurenine in the cytosol. L-tryptophan:oxygen 2,3-oxidoreductase (decyclizing) (EC 1.13.11.11, 1.13.11.52), encoded by VV02_RS10675. KEGG R00678.

Genes: VV02_RS07905, VV02_RS10675